Tetrahydrobiopterin metabolism in Streptococcus agalactiae FSL S3 268
Subsystem of AGORA2 Streptococcus agalactiae FSL S3 268, a genome-scale metabolic model of Streptococcus agalactiae FSL S3 268, version 2.01. It holds 4 reactions and 4 genes.

reaction | equation | compartment | EC | gene rule | PMID
GTP Cyclohydrolase I | GTP + Water => 7,8-dihydroneopterin 3-triphosphate(4-) + Formate + proton | cytosol | 3.5.4.16 | 1154802.3.478_1.peg | -
Tetrahydrobiopterin-4A-Carbinolamine Dehydratase | 4a-hydroxytetrahydrobiopterin => 6,7-dihydrobiopterin + Water | cytosol | - | WP_017644715.1 | -
6, 7-Dihydropteridine Reductase | 6,7-dihydrobiopterin + proton + Nicotinamide adenine dinucleotide - reduced => Nicotinamide adenine dinucleotide + 5,6,7,8-tetrahydrobiopterin | cytosol | 1.5.1.34 | SAG0044_RS116665 or SAG0044_RS114920 | -
NADPH:6, 7-Dihydropteridine Oxidoreductase Ec:1.5.1.34 | 6,7-dihydrobiopterin + proton + Nicotinamide adenine dinucleotide phosphate - reduced => Nicotinamide adenine dinucleotide phosphate + 5,6,7,8-tetrahydrobiopterin | cytosol | - | SAG0044_RS114920 or SAG0044_RS116665 | -